Glyoxylate and dicarboxylate metabolism in Staphylococcus aureus (strain 04-02981)
Subsystem of Path2Models BMID000000142466, a genome-scale metabolic model of Staphylococcus aureus (strain 04-02981). It holds 12 reactions and 14 genes.
The model assigns no subsystems; reactions are grouped by the KEGG pathway of their KEGG reaction, so a group may be only a fragment of its pathway. Arrows are two-way because the pipeline did not curate directions.

1. isocitrate hydro-lyase (cis-aconitate-forming) (MNXR30609_i), EC 4.2.1.3
   H2O + cis-aconitate(3-) ⇌ isocitrate(3-)  (intracellular)
   Genes: SA2981_1304

2. citrate hydro-lyase (cis-aconitate-forming) (MNXR443_i), EC 4.2.1.3, 4.2.1.4
   H2O + cis-aconitate(3-) ⇌ citrate  (intracellular)
   Genes: SA2981_1304

3. acetyl-CoA:oxaloacetate C-acetyltransferase (thioester-hydrolysing) (MNXR1298_i), EC 2.3.3.1, 2.3.3.3, 4.1.3.7
   H2O + acetyl-CoA(4-) + oxaloacetate ⇌ H(+) + CoA + citrate  (intracellular)
   Genes: SA2981_1654

4. Acetyl-CoA:acetyl-CoA C-acetyltransferase (MNXR341_i), EC 2.3.1.16, 2.3.1.9
   CoA + acetoacetyl-CoA(4-) ⇌ 2 acetyl-CoA(4-)  (intracellular)
   Genes: SA2981_0352 or SA2981_0553

5. L-Glutamate:ammonia ligase (ADP-forming) (MNXR32767_i), EC 6.3.1.2
   H(+) + L-glutamine zwitterion + ADP + phosphate ⇌ NH4(+) + ATP + L-glutamate  (intracellular)
   Genes: SA2981_1266

6. glycine synthase (MNXR2758_i), EC 1.4.4.2, 1.8.1.4, 2.1.2.10
   glycine + (6S)-5,6,7,8-tetrahydrofolate + NAD(+) ⇌ NADH(2-) + CO(2) + NH4(+) + (6R)-5,10-methylenetetrahydrofolate  (intracellular)
   Genes: SA2981_0788 or SA2981_1495

7. Formate:NAD+ oxidoreductase (MNXR2200_i), EC 1.2.1.2
   formate + NAD(+) ⇌ NADH(2-) + CO(2)  (intracellular)
   Genes: SA2981_0178 or SA2981_2248

8. 5,10-Methylenetetrahydrofolate:glycine hydroxymethyltransferase (MNXR2619_i), EC 2.1.2.1
   (6R)-5,10-methylenetetrahydrofolate + H2O + glycine ⇌ L-serine + (6S)-5,6,7,8-tetrahydrofolate  (intracellular)
   Genes: SA2981_2053 or SA2981_1495

9. L-Serine:glyoxylate aminotransferase (MNXR5465_i), EC 2.6.1.45
   L-serine + glyoxylate ⇌ glycine + 3-hydroxypyruvate  (intracellular)
   Genes: SA2981_2053

10. ATP:(R)-glycerate 3-phosphotransferase (MNXR2756_i), EC 2.7.1.31
   H(+) + 3-phospho-D-glycerate + ADP ⇌ D-glycerate + ATP  (intracellular)
   Genes: SA2981_0720 or SA2981_2369

11. 2-Phosphoglycolate phosphohydrolase (MNXR4193_i), EC 3.1.3.18
   H2O + 2-phosphonatoglycolate(3-) ⇌ glycolate + phosphate  (intracellular)
   Genes: SA2981_0532

12. hydrogen-peroxide:hydrogen-peroxide oxidoreductase (MNXR1045_i), EC 1.11.1.21, 1.11.1.6
   2 H2O + dioxygen ⇌ 2 hydrogen peroxide  (intracellular)
   Genes: SA2981_1289

Genes: SA2981_1304, SA2981_1654, SA2981_0352, SA2981_0553, SA2981_1266, SA2981_0720, SA2981_2369, SA2981_2053, SA2981_1495, SA2981_0178, SA2981_2248, SA2981_0532, SA2981_0788, SA2981_1289